One subsystem of Path2Models BMID000000141768, a genome-scale metabolic model of Prevotella melaninogenica (strain ATCC 25845 / DSM 7089 / JCM 6325 / VPI 2381 / B282): 12 reactions and 11 genes.
The model assigns no subsystems; reactions are grouped by the KEGG pathway of their KEGG reaction, so a group may be only a fragment of its pathway. Arrows are two-way because the pipeline did not curate directions.

1. Propanoyl-CoA:carbon-dioxide ligase (ADP-forming), EC 6.4.1.3
   H(+) + (S)-methylmalonyl-CoA(5-) + ADP + phosphate <=> ATP + bicarbonate + propionyl-CoA(4-)  (intracellular)
   Genes: HMPREF0659_RS09490
   KEGG R01859

2. L-Isoleucine:oxygen oxidoreductase (deaminating), EC 1.4.3.2
   H2O + L-isoleucine zwitterion + dioxygen <=> NH4(+) + hydrogen peroxide + (S)-3-methyl-2-oxovalerate  (intracellular)
   Genes: HMPREF0659_RS04120
   KEGG R02197

3. L-Isoleucine:2-oxoglutarate aminotransferase, EC 2.6.1.42, 2.6.1.67
   2-oxoglutarate + L-isoleucine zwitterion <=> (S)-3-methyl-2-oxovalerate + L-glutamate  (intracellular)
   Genes: HMPREF0659_RS04120 or MetaCyc_GH7V_824_MONOMER
   KEGG R02199

4. R07603, EC 1.2.4.4
   2 H(+) + (S)-3-methyl-2-oxovalerate + Thiamine diphosphate <=> CO(2) + 2-Methyl-1-hydroxybutyl-TPP  (intracellular)
   Genes: lpdA
   KEGG R07603

5. R07604, EC 1.2.4.4
   H(+) + [Dihydrolipoyllysine-residue (2-methylpropanoyl)transferase] S-(2-methylbutanoyl)dihydrolipoyllysine + Thiamine diphosphate <=> 2-Methyl-1-hydroxybutyl-TPP + Enzyme N6-(lipoyl)lysine  (intracellular)
   Genes: lpdA
   KEGG R07604

6. enzyme N6-(dihydrolipoyl)lysine:NAD+ oxidoreductase, EC 1.8.1.4
   H(+) + NADH(2-) + Enzyme N6-(lipoyl)lysine <=> dihydrolipoylprotein + NAD(+)  (intracellular)
   Genes: lpdA or HMPREF0659_RS04815 or HMPREF0659_RS04820 or HMPREF0659_RS04825 or HMPREF0659_RS04830 or HMPREF0659_RS06950 or HMPREF0659_RS06955
   KEGG R07618

7. (S)-2-methylbutanoyl-CoA:enzyme N6-(dihydrolipoyl)lysine S-(2-methylbutanoyl)transferase, EC 2.3.1.168
   dihydrolipoylprotein + 2-methylbutanoyl-CoA <=> CoA + [Dihydrolipoyllysine-residue (2-methylpropanoyl)transferase] S-(2-methylbutanoyl)dihydrolipoyllysine  (intracellular)
   Genes: lpdA
   KEGG R03174

8. L-leucine:NAD+ oxidoreductase (deaminating), EC 1.4.1.9
   H(+) + NADH(2-) + NH4(+) + 4-methyl-2-oxopentanoate <=> L-leucine zwitterion + H2O + NAD(+)  (intracellular)
   Genes: HMPREF0659_RS04120
   KEGG R01088

9. L-Leucine:2-oxoglutarate aminotransferase, EC 2.6.1.42, 2.6.1.6, 2.6.1.67
   4-methyl-2-oxopentanoate + L-glutamate <=> L-leucine zwitterion + 2-oxoglutarate  (intracellular)
   Genes: HMPREF0659_RS04120 or MetaCyc_GH7V_824_MONOMER
   KEGG R01090

10. L-Valine:2-oxoglutarate aminotransferase, EC 2.6.1.42, 2.6.1.6
   3-methyl-2-oxobutanoate + L-glutamate <=> L-valine zwitterion + 2-oxoglutarate  (intracellular)
   Genes: HMPREF0659_RS04120 or MetaCyc_GH7V_824_MONOMER
   KEGG R01214

11. L-Valine:NAD+ oxidoreductase(deaminating), EC 1.4.1.23, 1.4.1.9
   H(+) + NADH(2-) + NH4(+) + 3-methyl-2-oxobutanoate <=> L-valine zwitterion + H2O + NAD(+)  (intracellular)
   Genes: HMPREF0659_RS04120
   KEGG R01434

12. 3-methyl-2-oxobutanoate:ferredoxin oxidoreductase (decarboxylating;CoA-2-methylpropanoylating), EC 1.2.7.7
   H(+) + CO(2) + reduced ferredoxin + isobutyryl-CoA <=> CoA + oxidized ferredoxin + 3-methyl-2-oxobutanoate  (intracellular)
   Genes: MetaCyc_GH7V_961_MONOMER
   KEGG R07160

Genes: lpdA, HMPREF0659_RS04815, HMPREF0659_RS04820, HMPREF0659_RS04825, HMPREF0659_RS04830, HMPREF0659_RS06950, HMPREF0659_RS06955, HMPREF0659_RS04120, MetaCyc_GH7V_824_MONOMER, HMPREF0659_RS09490, MetaCyc_GH7V_961_MONOMER

Subsystem: Valine, leucine and isoleucine degradation